One subsystem of Path2Models BMID000000142287, a genome-scale metabolic model of Xanthomonas citri subsp. citri Aw12879: 7 reactions and 9 genes.
The model assigns no subsystems; reactions are grouped by the KEGG pathway of their KEGG reaction, so a group may be only a fragment of its pathway. Arrows are two-way because the pipeline did not curate directions.

- 2 H(+) + 3 H2O + 3 NADP(+) + hydrogen selenide <=> 5 H(+) + selenous acid + 3 NADPH in the intracellular. Hydrogen selenide:NADP+ oxidoreductase (EC 1.8.1.2, 1.8.1.9), encoded by XCAW_01283 or XCAW_01821. KEGG R03596.
- H(+) + L-alanine zwitterion + an oxidized electron acceptor + hydrogen selenide <=> AH2 + L-selenocysteine zwitterion in the intracellular. L-selenocysteine selenide-lyase (L-alanine-forming) (EC 4.4.1.16), encoded by XCAW_03216. KEGG R03599.
- 2 H(+) + selenic acid + ATP <=> 2 H(+) + diphosphate(3-) + adenosine 5'-phosphoselenate in the intracellular. ATP:selenate adenylyltransferase (EC 2.7.7.4), encoded by XCAW_04021 or XCAW_04022. KEGG R04929.
- diphosphate(3-) + AMP + Sem-tRNA(Met) <=> L-selenomethionine + ATP + tRNA(Met) in the intracellular. Selenomethionine:tRNAMet ligase (AMP-forming) (EC 6.1.1.10), encoded by XCAW_02958. KEGG R04773.
- 5 H(+) + L-selenomethionine + tetrahydropteroyltri-L-glutamate(4-) <=> 5 H(+) + selenohomocysteine + 5-methyltetrahydropteroyltri-L-glutamate(4-) in the intracellular. 5-methyltetrahydropteroyltri-L-glutamate:L-selenohomocysteine Se-methyltransferase (EC 2.1.1.13, 2.1.1.14), encoded by XCAW_00740 or XCAW_02765 or XCAW_02766. KEGG R09365.
- H2O + Se-methyl-L-selenocysteine zwitterion <=> NH4(+) + pyruvate + methylselenol in the intracellular. Se-methyl-L-selenocysteine methaneselenol-lyase (deaminating; pyruvate-forming) (EC 4.4.1.16), encoded by XCAW_03216. KEGG R09366.
- 2 H2O + 2 NADP(+) + methylselenol <=> 2 H(+) + Methylselenic acid + 2 NADPH in the intracellular. methaneselenol:NADP+ oxidoreductase (EC 1.8.1.9), encoded by XCAW_01283 or XCAW_01821. KEGG R09372.

Genes: XCAW_01283, XCAW_01821, XCAW_02958, XCAW_03216, XCAW_04021, XCAW_04022, XCAW_00740, XCAW_02765, XCAW_02766

Subsystem: Selenocompound metabolism